A KEGG organism pathway
Organism: Vibrio sp. J383 (Prokaryotes > Bacteria > other Gammaproteobacteria > Vibrio)
Genes are placed on KEGG's reference pathway by orthology. The organism may not use every step.
Only part of this genome's gene assignments is listed here.

[Reactions]
* Propenoyl-CoA <=> 3-Hydroxypropionyl-CoA. 3-Hydroxypropionyl-CoA <=> Propenoyl-CoA + H2O (R03045, EC 4.2.1.17). Catalysed by 3-hydroxyacyl-CoA dehydrogenase / enoyl-CoA hydratase / 3-hydroxybutyryl-CoA epimerase: fadJ (M4S28_05540); 3-hydroxyacyl-CoA dehydrogenase / enoyl-CoA hydratase / 3-hydroxybutyryl-CoA epimerase / enoyl-CoA isomerase: fadB (M4S28_01440).
* beta-Alanine => Pantothenate. ATP + (R)-Pantoate + beta-Alanine <=> AMP + Diphosphate + Pantothenate (R02473, EC 6.3.2.1). Catalysed by pantoate--beta-alanine ligase: panC (M4S28_14635).

The pathway described above: beta-Alanine metabolism - Vibrio sp. J383
KEGG pathway viz00410
Class: Metabolism > Metabolism of other amino acids
